Pathway: Cationic antimicrobial peptide (CAMP) resistance - Shigella flexneri 2457T (serotype 2a)
KEGG pathway sfx01503
Organism: Shigella flexneri 2457T (serotype 2a) (Prokaryotes > Bacteria > Enterobacteria > Shigella)
Derived from the reference map by orthology, which does not show that the pathway is active here.
Class: Human Diseases > Drug resistance: antimicrobial

## Interactions and regulation (reference wiring, genes placed by orthology)
  C18G peptide activates phoQ.
  phoQ activates phoP.
  phoP induces expression of crcA, S2465 [arnB], S2466 [arnC], ybfG, S2468 [arnD], S2469 [arnT], S2567 [arnE] and S2471 [arnF].
  basS activates basR.
  basR induces expression of S2465 [arnB], S2466 [arnC], ybfG, S2468 [arnD], S2469 [arnT], S2567 [arnE], S2471 [arnF] and yjdB.
  sapA binds sapB.
  sapD binds sapB.
  sapF binds sapC.
  cutF activates cpxA.
  cpxA activates cpxR.
  cpxR induces expression of amiA/amiB/S3025 [amiABC], ybiS group (ybiS, ycfS, ynhG, erfK), htrA, dsbA, ppiA and marA.
  marA induces expression of acrA, acrB and tolC.
  acrA binds acrB.
  The complex of acrA + acrB binds tolC.
  lpxA activates KDO2-lipid A.

## Genes
  phoQ (S1231): sensor protein PhoQ [K07637; EC 2.7.13.3]
  phoP (S1232): transcriptional regulatory protein [K07660]
  yhjW (S4189): hypothetical protein [K12975; EC 2.7.8.42]
  crcA (S0681): hypothetical protein [K12973; EC 2.3.1.251]
  S2465: putative enzyme [K07806; EC 2.6.1.87]
  S2466: putative sugar transferase [K10012; EC 2.4.2.53]
  ybfG (S2467): putative transformylase [K10011; EC 2.1.2.13, 1.1.1.305]
  S2468: hypothetical protein [K13014; EC 3.5.1.-]
  S2469: hypothetical protein [K07264; EC 2.4.2.43]
  S2567: sucrose-6 phosphate hydrolase [K12962]
  S2471: putative transport/receptor protein [K12963]
  basS (S3619): sensor protein for BasR [K07643; EC 2.7.13.3]
  basR (S3620): transcriptional regulatory protein [K07771]
  yjdB (S3621): hypothetical protein [K03760; EC 2.7.8.43]
  sapA (S1381): peptide transport periplasmic protein [K19226]
  sapB (S1380): peptide transport permease protein [K19227]
  sapC (S1379): peptide transport permease protein [K19228]
  sapD (S1378): putative ATP-binding protein of peptide transport system [K19229]
  sapF (S1377): putative ATP-binding protein of peptide transport system [K19230]
  cutF (S0185): copper homeostasis protein (lipoprotein) [K06079]
  cpxA (S3758): probable sensor protein (histidine protein kinase) [K07640; EC 2.7.13.3]
  cpxR (S3757): transcriptional regulator in 2-component system [K07662]
  amiA (S2636): N-acetylmuramoyl-l-alanine amidase I [K01448; EC 3.5.1.28]
  S3025: putative amidase [K01448; EC 3.5.1.28]
  amiB (S4592): N-acetylmuramoyl-l-alanine amidase II, murein hydrolase [K01448; EC 3.5.1.28]
  ybiS (S0812): hypothetical protein [K19236]
  ycfS (S1197): hypothetical protein [K19236]
  ynhG (S1840): hypothetical protein [K19236]
  erfK (S2168): hypothetical protein [K19236]
  htrA (S0156): periplasmic serine protease Do, heat shock protein HtrA [K04771; EC 3.4.21.107]
  dsbA (S3816): protein disulfide isomerase I [K03673; EC 1.8.4.15]
  ppiA (S4381): peptidyl-prolyl cis-trans isomerase A (rotamase A) [K03767; EC 5.2.1.8]
  marA (S1690): transcriptional activator of defense systems [K13632]
  acrA (S0415): acriflavin resistance protein AcrA precursor [K03585]
  acrB (S0414): acriflavine resistance protein [K18138]
  tolC (S3280): outer membrane channel TolC [K12340]
  lpxA (S0174): UDP-N-acetylglucosamine acetyltransferase [K00677; EC 2.3.1.129]
